AGORA2 Cutibacterium acnes HL072PA2: Vitamin B6 metabolism
Organism: Cutibacterium acnes HL072PA2
10 reactions and 12 genes.

reaction | equation | compartment | EC | gene rule | PMID
Erythrose 4-phosphate dehydrogenase | D-Erythrose 4-phosphate + H2O + NAD+ ⇌ 4-Phospho-D-erythronate + 2 H+ + NADH | cytosol | 1.2.1.72 | 765075.3.2273.peg | -
Erythronate 4-phosphate (4per) dehydrogenase | 4-Phospho-D-erythronate + NAD+ ⇌ H+ + NADH + 2-Oxo-3-hydroxy-4-phosphobutanoate | cytosol | 1.1.1.290 | 765075.3.1532_4.peg or 765075.3.1810_4.peg | -
O-Phospho-4-hydroxy-L-threonine:2-oxoglutarate aminotransferase | L-glutamate + 2-Oxo-3-hydroxy-4-phosphobutanoate ⇌ 2-Oxoglutarate + O-Phospho-4-hydroxy-L-threonine | cytosol | 2.6.1.52 | 765075.3.115.peg | -
4-Hydroxy-L-threonine synthase | H2O + O-Phospho-4-hydroxy-L-threonine → 4-Hydroxy-L-threonine + phosphate | cytosol | 4.2.3.1 | WP_002518907.1 or HMPREF9573_RS03005 | -
Pyridoxine biosynthesis glutamine amidotransferase | Glyceraldehyde 3-phosphate + L-glutamine + D-ribulose 5-phosphate(2-) → L-glutamate + 3 H2O + H+ + phosphate + Pyridoxal 5-phosphate | cytosol | 2.4.2.- | HMPREF9573_RS01585 | -
Pyridoxamine Kinase | ATP + Pyridoxamine → ADP + H+ + Pyridoxamine 5-phosphate | cytosol | 2.7.1.35 | (WP_002524933.1 or HMPREF9573_RS02865) or (HMPREF9573_RS03000 or WP_002516845.1) | -
Pyridoxamine 5-Phosphate Oxidase | H2O + O2 + Pyridoxamine 5-phosphate → Hydrogen peroxide + Ammonium + Pyridoxal 5-phosphate | cytosol | 1.4.3.5 | WP_002514275.1 | -
Pyridoxal Kinase | ATP + Pyridoxal → ADP + H+ + Pyridoxal 5-phosphate | cytosol | 2.7.1.35 | (WP_002524933.1 or HMPREF9573_RS02865) or (HMPREF9573_RS03000 or WP_002516845.1) | -
Pyridoxine Kinase | ATP + Pyridoxine → ADP + H+ + Pyridoxine 5-phosphate | cytosol | 2.7.1.35 | (HMPREF9573_RS02865 or WP_002524933.1) or (WP_002516845.1 or HMPREF9573_RS03000) | -
pyridoxine 5-phosphate oxidase (anaerboic | NAD+ + Pyridoxine 5-phosphate → H+ + NADH + Pyridoxal 5-phosphate | cytosol | 1.4.3.5 | - | -